Pentose phosphate pathway in Enterococcus faecalis Merz151
Subsystem of AGORA2 Enterococcus faecalis Merz151, a genome-scale metabolic model of Enterococcus faecalis Merz151, version 2.01. It holds 25 reactions and 19 genes.

reaction | equation | compartment | EC | gene rule | PMID
Deoxyribokinase | ATP + 2-deoxy-D-ribose => 2-deoxy-D-ribose 5-phosphate(2-) + ADP + H+ | cytosol | 2.7.1.15 | WOE_RS17180 | -
2-Deoxy-D-ribose-5-phosphate acetaldehyde-lyase | 2-deoxy-D-ribose 5-phosphate(2-) <=> Acetaldehyde + Glyceraldehyde 3-phosphate | cytosol | 4.1.2.4 | WOE_RS04505 | -
Transaldolase | Glyceraldehyde 3-phosphate + Sedoheptulose 7-phosphate <=> D-Erythrose 4-phosphate + D-Fructose 6-phosphate | cytosol | 2.2.1.2 | 1169304.3.2085_41.peg | -
Sedoheptulose 1,7-bisphosphate D-glyceraldehyde-3-phosphate-lyase | Sedoheptulose 1,7-bisphosphate <=> Dihydroxyacetone phosphate + D-Erythrose 4-phosphate | cytosol | 4.1.2.13 | WOE_RS09905 | -
Transketolase | D-Erythrose 4-phosphate + D-xylulose 5-phosphate(2-) <=> D-Fructose 6-phosphate + Glyceraldehyde 3-phosphate | cytosol | 2.2.1.1 | 1169304.3.1490_42.peg | -
Transketolase | alpha-D-Ribose 5-phosphate + D-xylulose 5-phosphate(2-) <=> Glyceraldehyde 3-phosphate + Sedoheptulose 7-phosphate | cytosol | 2.2.1.1 | 1169304.3.1490_42.peg | -
ATPSedoheptulose 7-phosphate 1-phosphotransferase | ATP + Sedoheptulose 7-phosphate => ADP + H+ + Sedoheptulose 1,7-bisphosphate | cytosol | 2.7.1.11 | WOE_RS09235 | -
2-Deoxy-D-Ribose 1-Phosphate 1, 5-Phosphomutase Ec:5.4.2.7 | 2-Deoxy-D-ribose 1-phosphate <=> 2-deoxy-D-ribose 5-phosphate(2-) | cytosol | 5.4.2.7 | WOE_RS04540 | -
beta-D-Glucose-6-phosphateNADP+ 1-oxoreductase | beta-D-glucose 6-phosphate + NADP+ <=> 6-phospho-D-glucono-1,5-lactone + H+ + NADPH | cytosol | 1.1.1.49 | 1169304.3.994_46.peg | -
6-Phosphogluconolactonase | 6-phospho-D-glucono-1,5-lactone + H2O => 6-Phospho-D-gluconate + H+ | cytosol | 3.1.1.31 | 1169304.3.1788_32.peg | -
6-phosphogluconate dehydratase | 6-Phospho-D-gluconate => 2-Dehydro-3-deoxy-D-gluconate 6-phosphate + H2O | cytosol | 4.2.1.12 | - | -
2-dehydro-3-deoxy-phosphogluconate aldolase | 2-Dehydro-3-deoxy-D-gluconate 6-phosphate => Glyceraldehyde 3-phosphate + Pyruvate | cytosol | 4.1.2.14 | - | -
Phosphogluconate Dehydrogenase | 6-Phospho-D-gluconate + NADP+ => CO2 + NADPH + D-ribulose 5-phosphate(2-) | cytosol | 1.1.1.351, 1.1.1.44 | 1169304.3.1040_18.peg or 1169304.3.2768_18.peg | -
Ribulose 5-Phosphate 3-Epimerase | D-ribulose 5-phosphate(2-) <=> D-xylulose 5-phosphate(2-) | cytosol | 5.1.3.1 | WOE_RS17920 | -
Ribose-5-Phosphate Isomerase | alpha-D-Ribose 5-phosphate <=> D-ribulose 5-phosphate(2-) | cytosol | 5.3.1.6 | 1169304.3.180_39.peg | -
glucose 6-phosphate dehydrogenase | D-Glucose 6-phosphate + NADP+ => 6-phospho-D-glucono-1,5-lactone + H+ + NADPH | cytosol | - | 1169304.3.994_46.peg | -
Glucose dehydrogenase (ubiquinone-8 as acceptor) | D-glucose [extracellular space] + H2O [extracellular space] + Ubiquinone-8 [cytosol] => D-gluconate [extracellular space] + H+ [extracellular space] + Ubiquinol-8 [cytosol] | several | - | - | -
Gluconate dehydratase | D-gluconate => 2-Dehydro-3-deoxy-D-gluconate + H2O | cytosol | 4.2.1.39 | WOE_RS14655 | -
gluconokinase | ATP + D-gluconate => 6-Phospho-D-gluconate + ADP + H+ | cytosol | 2.7.1.12 | WOE_RS18405 | -
beta-D-Glucose:NAD+ 1-oxoreductase | beta D-glucose + NAD+ <=> Gluconolactone + H+ + NADH | cytosol | 1.1.1.47 | 1169304.3.110_16.peg | -
beta-D-Glucose:NADP+ 1-oxoreductase | beta D-glucose + NADP+ <=> Gluconolactone + H+ + NADPH | cytosol | 1.1.1.47 | 1169304.3.110_16.peg | -
Phosphopentomutase | alpha-D-Ribose 1-phosphate <=> alpha-D-Ribose 5-phosphate | cytosol | 5.4.2.-, 5.4.2.2, 5.4.2.7 | WOE_RS04540 | -
Phosphoribosylpyrophosphate Synthetase | ATP + alpha-D-Ribose 5-phosphate <=> AMP + H+ + 5-Phospho-alpha-D-ribose 1-diphosphate | cytosol | 2.7.6.1 | WOE_RS18110 or WOE_RS13835 | -
Ribokinase | ATP + D-ribose => ADP + H+ + alpha-D-Ribose 5-phosphate | cytosol | 2.7.1.15 | WOE_RS17180 | -
Xylulokinase | ATP + D-xylulose => ADP + H+ + D-xylulose 5-phosphate(2-) | cytosol | 2.7.1.17 | WOE_RS06480 | -